Anthocyanin biosynthesis in Ligilactobacillus ruminis CAG:367
Subsystem of Lactobacillus ruminis CAG:367 (Tjmoutinho/Lactobacillus), a genome-scale metabolic model of Ligilactobacillus ruminis CAG:367. It holds 6 reactions and 1 gene.
The model file names no subsystems; reactions are grouped by the subsystem or pathway that their identifiers have in BiGG, VMH, KEGG or MetaCyc, so a group may be only a fragment of its pathway.

- 4-Coumaroyl-CoA + Pelargonin <-> CoA + Pelargonidin 3-O-beta-D-glucoside 5-O-(6-coumaroyl-beta-D-glucoside) in the cytosol. hydroxycinnamoyl-CoA:anthocyanidin 3,5-diglucoside 5-O-glucoside-6'''-O-hydroxycinnamoyltransferase (EC 2.3.1.153), encoded by 1263085_._3_._peg_._144.
- Caffeoyl-CoA + Cyanin <-> CoA + Cyanidin 3-glucoside 5-caffeoylglucoside in the cytosol. hydroxycinnamoyl-CoA:anthocyanidin 3,5-diglucoside 5-O-glucoside-6'''-O-hydroxycinnamoyltransferase (EC 2.3.1.153), encoded by 1263085_._3_._peg_._144.
- Caffeoyl-CoA + Delphin <-> CoA + Delphinidin 3-glucoside 5-caffoyl-glucoside in the cytosol. hydroxycinnamoyl-CoA:anthocyanidin 3,5-diglucoside 5-O-glucoside-6'''-O-hydroxycinnamoyltransferase (EC 2.3.1.153), encoded by 1263085_._3_._peg_._144.
- 4-Coumaroyl-CoA + Delphin <-> CoA + Delphinidin 3-O-beta-D-glucoside 5-O-(6-coumaroyl-beta-D-glucoside) in the cytosol. hydroxycinnamoyl-CoA:anthocyanidin 3,5-diglucoside 5-O-glucoside-6'''-O-hydroxycinnamoyltransferase (EC 2.3.1.153), encoded by 1263085_._3_._peg_._144.
- Caffeoyl-CoA + Pelargonin <-> CoA + Pelargonidin 3-glucoside 5-caffeoylglucoside in the cytosol. hydroxycinnamoyl-CoA:anthocyanidin 3,5-diglucoside 5-O-glucoside-6'''-O-hydroxycinnamoyltransferase (EC 2.3.1.153), encoded by 1263085_._3_._peg_._144.
- 4-Coumaroyl-CoA + Cyanin <-> CoA + Cyanidin 3-O-beta-D-glucoside 5-O-(6-coumaroyl-beta-D-glucoside) in the cytosol. hydroxycinnamoyl-CoA:anthocyanidin 3,5-diglucoside 5-O-glucoside-6'''-O-hydroxycinnamoyltransferase (EC 2.3.1.153), encoded by 1263085_._3_._peg_._144.